One subsystem of KBase model GCF_001307195.1, a genome-scale metabolic model of Acinetobacter equi: 49 reactions and 45 genes.
The model file names no subsystems; reactions are grouped by the subsystem or pathway that their identifiers have in BiGG, VMH, KEGG or MetaCyc, so a group may be only a fragment of its pathway.

1. guanosine-3',5'-bis(diphosphate) 3'-diphosphohydrolase, EC 3.1.7.2
   H2O + Guanosine 3',5'-bis(diphosphate) -> PPi + GDP  (cytosol)
   Genes: AOY20_RS05330
   KEGG R00336

2. ATP:AMP phosphotransferase, EC 2.7.4.3
   ATP + AMP + H+ <-> 2 ADP  (cytosol)
   Genes: AOY20_RS08330
   KEGG R00127

3. (S)(+)-Allantoin racemase, EC 5.1.99.3
   Allantoin <-> (R)-Allantoin  (cytosol)
   Genes: AOY20_RS07405
   KEGG R03925

4. 1-(5-Phospho-D-ribosyl)-5-amino-4-imidazolecarboxylate carboxy-lyase, EC 4.1.1.21
   H+ + 5'-Phosphoribosyl-4-carboxy-5-aminoimidazole -> CO2 + AIR  (cytosol)
   Genes: (AOY20_RS04065 and AOY20_RS04070) or AOY20_RS04070 or AOY20_RS04065
   KEGG R04209

5. 2-(Formamido)-N1-(5-phosphoribosyl)acetamidine cyclo-ligase (ADP-forming), EC 6.3.3.1
   ATP + 5'-Phosphoribosylformylglycinamidine <-> ADP + Phosphate + H+ + AIR  (cytosol)
   Genes: AOY20_RS13930
   KEGG R04208

6. Allantoate amidinohydrolase, EC 3.5.3.4
   H2O + Allantoate <-> Urea + Ureidoglycolate  (cytosol)
   Genes: AOY20_RS04605
   KEGG R02422

7. Urea amidohydrolase, EC 3.5.1.5
   H2O + 2 H+ + Urea -> CO2 + 2 NH3  (cytosol)
   Genes: (AOY20_RS08255 and AOY20_RS08265 and AOY20_RS08260) or (AOY20_RS08280 and AOY20_RS08285 and AOY20_RS08290 and AOY20_RS08250)
   KEGG R00131

8. (S)-ureidoglycolate amidohydrolase (decarboxylating), EC 3.5.1.116, 3.5.3.19
   H2O + 2 H+ + Ureidoglycolate -> CO2 + 2 NH3 + Glyoxalate  (cytosol)
   Genes: AOY20_RS04600
   KEGG R00469

9. rxn04457
   5-Hydroxy-2-oxo-4-ureido-2,5-dihydro-1H-imidazole-5-carboxylate -> CO2 + (R)-Allantoin  (cytosol)
   KEGG R06605

10. 5-phosphoribosylamine:diphosphate phospho-alpha-D-ribosyltransferase (glutamate-amidating), EC 2.4.2.14
   H2O + L-Glutamine + PRPP -> PPi + L-Glutamate + H+ + 5-Phosphoribosylamine  (cytosol)
   Genes: AOY20_RS12935
   KEGG R01072

11. 5-Phospho-D-ribosylamine:glycine ligase (ADP-forming), EC 6.3.4.13
   ATP + Glycine + 5-Phosphoribosylamine -> ADP + Phosphate + H+ + GAR  (cytosol)
   Genes: AOY20_RS09870
   KEGG R04144

12. 10-Formyltetrahydrofolate:5'-phosphoribosylglycinamide formyltransferase, EC 2.1.2.2
   10-Formyltetrahydrofolate + GAR <-> H+ + Tetrahydrofolate + N-Formyl-GAR  (cytosol)
   Genes: AOY20_RS13935
   KEGG R04325

13. 10-Formyltetrahydrofolate:5'-phosphoribosyl-5-amino-4-imidazolecarboxamide formyltransferase, EC 2.1.2.3
   10-Formyltetrahydrofolate + AICAR <-> Tetrahydrofolate + FAICAR  (cytosol)
   Genes: AOY20_RS09875
   KEGG R04560

14. IMP 1,2-hydrolase (decyclizing), EC 2.1.2.3, 3.5.4.10
   H2O + IMP <-> FAICAR  (cytosol)
   Genes: AOY20_RS09875
   KEGG R01127

15. 5'-Phosphoribosylformylglycinamide:L-glutamine amido-ligase (ADP-forming), EC 6.3.5.3
   H2O + ATP + L-Glutamine + N-Formyl-GAR -> ADP + Phosphate + L-Glutamate + H+ + 5'-Phosphoribosylformylglycinamidine  (cytosol)
   Genes: AOY20_RS13820
   KEGG R04463

16. ATP:GDP phosphotransferase, EC 2.7.4.6
   ATP + GDP <-> ADP + GTP  (cytosol)
   Genes: AOY20_RS01505
   KEGG R00330

17. P1,P4-bis(5'-adenosyl)-tetraphosphate nucleotidebisphosphohydrolase, EC 3.6.1.41
   H2O + AppppA -> 2 ADP  (cytosol)
   Genes: AOY20_RS06785
   KEGG R00125

18. ATP:(d)GMP phosphotransferase, EC 2.7.4.12, 2.7.4.8
   ATP + H+ + dGMP <-> ADP + dGDP  (cytosol)
   Genes: AOY20_RS05340
   KEGG R02090

19. ATP:dGDP phosphotransferase, EC 2.7.4.6
   ATP + dGDP <-> ADP + dGTP  (cytosol)
   Genes: AOY20_RS01505
   KEGG R01857

20. guanosine:phosphate alpha-D-ribosyltransferase, EC 2.4.2.1, 2.4.2.15
   Phosphate + Guanosine <-> Guanine + Ribose 1-phosphate  (cytosol)
   Genes: AOY20_RS04380
   KEGG R02147

21. GMP:diphosphate 5-phospho-alpha-D-ribosyltransferase, EC 2.4.2.22, 2.4.2.7, 2.4.2.8
   PRPP + Guanine -> PPi + H+ + GMP  (cytosol)
   Genes: AOY20_RS04020
   KEGG R01229

22. ATP:GMP phosphotransferase, EC 2.7.4.8
   ATP + H+ + GMP <-> ADP + GDP  (cytosol)
   Genes: AOY20_RS05340
   KEGG R00332

23. Deoxyguanosine:orthophosphate ribosyltransferase, EC 2.4.2.1, 2.4.2.4
   Phosphate + Deoxyguanosine <-> Guanine + deoxyribose-1-phosphate  (cytosol)
   Genes: AOY20_RS04380
   KEGG R01969

24. Guanine aminohydrolase, EC 3.5.4.3
   H2O + H+ + Guanine -> NH3 + XAN  (cytosol)
   Genes: AOY20_RS04025 and AOY20_RS02715
   KEGG R01676

25. XMP:pyrophosphate phosphoribosyltransferase, EC 2.4.2.22, 2.4.2.8
   PRPP + XAN -> PPi + H+ + XMP  (cytosol)
   Genes: AOY20_RS04020 or AOY20_RS06005
   KEGG R02142

26. Xanthosine-5'-phosphate:L-glutamine amido-ligase (AMP-forming), EC 6.3.5.2
   H2O + ATP + L-Glutamine + XMP -> PPi + AMP + L-Glutamate + 3 H+ + GMP  (cytosol)
   Genes: AOY20_RS03410 and AOY20_RS02365
   KEGG R01231

27. IMP:NAD+ oxidoreductase, EC 1.1.1.205
   H2O + NAD + IMP <-> NADH + H+ + XMP  (cytosol)
   Genes: AOY20_RS10535 and AOY20_RS04800
   KEGG R01130

28. Xanthosine:orthophosphate ribosyltransferase, EC 2.4.2.-, 2.4.2.1
   Phosphate + Xanthosine <-> XAN + Ribose 1-phosphate  (cytosol)
   Genes: AOY20_RS04380
   KEGG R02297

29. inosine:phosphate alpha-D-ribosyltransferase, EC 2.4.2.1, 2.4.2.15
   Phosphate + Inosine <-> HYXN + Ribose 1-phosphate  (cytosol)
   Genes: AOY20_RS04380
   KEGG R01863

30. IMP:diphosphate phospho-D-ribosyltransferase, EC 2.4.2.8
   PRPP + HYXN -> PPi + H+ + IMP  (cytosol)
   Genes: AOY20_RS04020
   KEGG R01132

31. IMP:L-aspartate ligase (GDP-forming), EC 6.3.4.4
   GTP + L-Aspartate + IMP -> Phosphate + GDP + 2 H+ + Adenylosuccinate  (cytosol)
   Genes: AOY20_RS13535
   KEGG R01135

32. N6-(1,2-dicarboxyethyl)AMP AMP-lyase (fumarate-forming), EC 4.3.2.2
   Adenylosuccinate <-> AMP + Fumarate  (cytosol)
   Genes: AOY20_RS08500
   KEGG R01083

33. 1-(5'-Phosphoribosyl)-5-amino-4-(N-succinocarboxamide)-imidazole AMP-lyase, EC 4.3.2.2
   SAICAR <-> H+ + Fumarate + AICAR  (cytosol)
   Genes: AOY20_RS08500
   KEGG R04559

34. Deoxyinosine:orthophosphate ribosyltransferase, EC 2.4.2.1, 2.4.2.4
   Phosphate + Deoxyinosine <-> HYXN + deoxyribose-1-phosphate  (cytosol)
   Genes: AOY20_RS04380
   KEGG R02748

35. Deoxyadenosine:orthophosphate ribosyltransferase, EC 2.4.2.1
   Phosphate + Deoxyadenosine <-> Adenine + deoxyribose-1-phosphate  (cytosol)
   Genes: AOY20_RS04380
   KEGG R02557

36. AMP:diphosphate phospho-D-ribosyltransferase, EC 2.4.2.7, 2.4.2.8
   PRPP + Adenine -> PPi + AMP + H+  (cytosol)
   Genes: AOY20_RS08110
   KEGG R00190

37. Adenosine:phosphate alpha-D-ribosyltransferase, EC 2.4.2.1
   Phosphate + Adenosine <-> Adenine + Ribose 1-phosphate  (cytosol)
   Genes: AOY20_RS04380
   KEGG R01561

38. 1-(5-Phosphoribosyl)-5-amino-4-carboxyimidazole:L-aspartate ligase (ADP-forming), EC 6.3.2.6
   ATP + L-Aspartate + 5'-Phosphoribosyl-4-carboxy-5-aminoimidazole -> ADP + Phosphate + H+ + SAICAR  (cytosol)
   Genes: AOY20_RS04390
   KEGG R04591

39. ATP:IDP phosphotransferase, EC 2.7.4.6
   ATP + IDP <-> ADP + ITP  (cytosol)
   Genes: AOY20_RS01505
   KEGG R00722

40. ADPribose ribophosphohydrolase, EC 3.6.1.-, 3.6.1.13, 3.6.1.21
   H2O + ADPribose -> AMP + 2 H+ + ribose-5-phosphate  (cytosol)
   Genes: AOY20_RS02920
   KEGG R01054_C00117xC03736

41. 2'-Deoxyadenosine 5'-diphosphate:oxidized-thioredoxin 2'-oxidoreductase, EC 1.17.4.1
   ADP + trdrd -> H2O + dADP + trdox  (cytosol)
   Genes: AOY20_RS01000 or AOY20_RS00995
   KEGG R02017

42. ATP:dAMP phosphotransferase, EC 2.7.4.11, 2.7.4.3
   ATP + H+ + dAMP <-> ADP + dADP  (cytosol)
   Genes: AOY20_RS08330
   KEGG R01547

43. ATP:dADP phosphotransferase, EC 2.7.4.6
   ATP + dADP <-> ADP + dATP  (cytosol)
   Genes: AOY20_RS01505
   KEGG R01137

44. ATP:sulfate adenylyltransferase, EC 2.7.7.4
   ATP + Sulfate <-> PPi + APS  (cytosol)
   Genes: AOY20_RS08175 or AOY20_RS08180
   KEGG R00529

45. ATP:GTP 3'-diphosphotransferase, EC 2.7.6.5
   ATP + GTP <-> AMP + 2 H+ + Guanosine 5'-triphosphate,3'-diphosphate  (cytosol)
   Genes: AOY20_RS06295 or AOY20_RS05330
   KEGG R00429

46. ATP diphosphate-lyase (cyclizing; 3',5'-cyclic-AMP-forming), EC 4.6.1.1
   ATP -> PPi + H+ + cAMP  (cytosol)
   Genes: (AOY20_RS12045 and AOY20_RS10220) or (AOY20_RS12045 and AOY20_RS10220)
   KEGG R00089

47. 2'-Deoxyguanosine 5'-diphosphate:oxidized-thioredoxin 2'-oxidoreductase, EC 1.17.4.1
   GDP + trdrd -> H2O + dGDP + trdox  (cytosol)
   Genes: AOY20_RS01000 or AOY20_RS00995
   KEGG R02019

48. Deoxyadenosine aminohydrolase, EC 3.5.4.4
   H2O + H+ + Deoxyadenosine -> NH3 + Deoxyinosine  (cytosol)
   Genes: AOY20_RS13590
   KEGG R02556

49. Adenosine aminohydrolase, EC 3.5.4.4
   H2O + H+ + Adenosine -> NH3 + Inosine  (cytosol)
   Genes: AOY20_RS13590
   KEGG R01560

Genes: AOY20_RS04020, AOY20_RS04380, AOY20_RS08500, AOY20_RS05330, AOY20_RS04600, AOY20_RS08330, AOY20_RS07405, AOY20_RS04065, AOY20_RS04070, AOY20_RS03410, AOY20_RS02365, AOY20_RS04605, AOY20_RS08110, AOY20_RS12935, AOY20_RS01505, AOY20_RS13535, AOY20_RS06785, AOY20_RS05340, AOY20_RS04390, AOY20_RS06005, AOY20_RS09875, AOY20_RS02920, AOY20_RS09870, AOY20_RS01000, AOY20_RS00995, AOY20_RS08175, AOY20_RS08180, AOY20_RS06295, AOY20_RS12045, AOY20_RS10220, AOY20_RS08255, AOY20_RS08265, AOY20_RS08260, AOY20_RS08280, AOY20_RS08285, AOY20_RS08290, AOY20_RS08250, AOY20_RS13930, AOY20_RS10535, AOY20_RS04800, AOY20_RS13820, AOY20_RS04025, AOY20_RS02715, AOY20_RS13935, AOY20_RS13590

Subsystem: Purine metabolism